# Cardiolipin Biosynthesis CL(18:2(9Z,12Z)/18:1(11Z)/18:2(9Z,12Z)/18:1(11Z)) (SMP0071235, PW072251)

Organism: Mus musculus
Category: Metabolite Pathway / Metabolic
Propagated by homology from SMP0029339

## Steps
1. NADH + Dihydroxyacetone phosphate + Hydrogen Ion => NAD + Glycerol 3-phosphate; catalyst: Glycerol-3-phosphate dehydrogenase [NAD(+)], cytoplasmic (Gpd1)
2. Linoleoyl-CoA + Glycerol 3-phosphate => Coenzyme A + LPA(18:2(9Z,12Z)/0:0); catalyst: Glycerol-3-phosphate acyltransferase 1, mitochondrial (Gpam)
3. LPA(18:2(9Z,12Z)/0:0) + cis-Vaccenoyl-CoA => Coenzyme A + PA(18:2(9Z,12Z)/18:1(11Z)); catalyst: 1-acyl-sn-glycerol-3-phosphate acyltransferase epsilon (Agpat5)
4. Transport: PA(18:2(9Z,12Z)/18:1(11Z)) [Mitochondrial Outer Membrane] => PA(18:2(9Z,12Z)/18:1(11Z)) [Mitochondrial Inner Membrane]
5. Cytidine triphosphate + PA(18:2(9Z,12Z)/18:1(11Z)) => CDP-DG(18:2(9Z,12Z)/18:1(11Z)) + Pyrophosphate; catalyst: Phosphatidate cytidylyltransferase 2 (Cds2); EC 2.7.7.41
6. CDP-DG(18:2(9Z,12Z)/18:1(11Z)) + Glycerol 3-phosphate => Cytidine monophosphate + PGP(18:2(9Z,12Z)/18:1(11Z)); catalyst: CDP-diacylglycerol--glycerol-3-phosphate 3-phosphatidyltransferase, mitochondrial (Pgs1); EC 2.7.8.5
7. Water + PGP(18:2(9Z,12Z)/18:1(11Z)) => PG(18:2(9Z,12Z)/18:1(11Z)) + Phosphate; catalyst: Phosphatidylglycerophosphatase and protein-tyrosine phosphatase 1 (Ptpmt1)
8. PG(18:2(9Z,12Z)/18:1(11Z)) + CDP-DG(18:2(9Z,12Z)/18:1(11Z)) => Cytidine monophosphate + CL(18:2(9Z,12Z)/18:1(11Z)/18:2(9Z,12Z)/18:1(11Z)); catalyst: Cardiolipin synthase (CMP-forming) (Crls1)

## Linked pathways
Glycolysis via Dihydroxyacetone phosphate

## Proteins
Glycerol-3-phosphate acyltransferase 1, mitochondrial (Gpam, Q61586); Phosphatidylglycerophosphatase and protein-tyrosine phosphatase 1 (Ptpmt1, Q66GT5); CDP-diacylglycerol--glycerol-3-phosphate 3-phosphatidyltransferase, mitochondrial (Pgs1, Q8BHF7); Phosphatidate cytidylyltransferase 2 (Cds2, Q99L43); 1-acyl-sn-glycerol-3-phosphate acyltransferase epsilon (Agpat5, Q9D1E8); Cardiolipin synthase (CMP-forming) (Crls1, Q80ZM8); Glycerol-3-phosphate dehydrogenase [NAD(+)], cytoplasmic (Gpd1, P13707)

## Metabolites
CDP-DG(18:2(9Z,12Z)/18:1(11Z)); CL(18:2(9Z,12Z)/18:1(11Z)/18:2(9Z,12Z)/18:1(11Z)); Coenzyme A; Cytidine monophosphate; Cytidine triphosphate; Dihydroxyacetone phosphate; Glycerol 3-phosphate; Hydrogen Ion; LPA(18:2(9Z,12Z)/0:0); Linoleoyl-CoA; NAD; NADH; PA(18:2(9Z,12Z)/18:1(11Z)); PG(18:2(9Z,12Z)/18:1(11Z)); PGP(18:2(9Z,12Z)/18:1(11Z)); Phosphate; Pyrophosphate; Water; cis-Vaccenoyl-CoA

## Summary
Cardiolipin (CL) is an important component of the inner mitochondrial membrane where it constitutes about 20% of the total lipid composition. It is essential for the optimal function of numerous enzymes that are involved in mitochondrial energy metabolism (Wikipedia). Cardiolipin biosynthesis occurs mainly in the mitochondria, but there also exists an alternative synthesis route for CDP-diacylglycerol that takes place in the endoplasmic reticulum. This second route may supplement this pathway. All membrane-localized enzymes are coloured dark green in the image. First, dihydroxyacetone phosphate (or glycerone phosphate) from glycolysis is used by the cytosolic enzyme glycerol-3-phosphate dehydrogenase [NAD(+)] to synthesize sn-glycerol 3-phosphate. Second, the mitochondrial outer membrane enzyme glycerol-3-phosphate acyltransferase esterifies an acyl-group to the sn-1 position of sn-glycerol 3-phosphate to form 1-acyl-sn-glycerol 3-phosphate (lysophosphatidic acid or LPA). Third, the enzyme 1-acyl-sn-glycerol-3-phosphate acyltransferase converts LPA into phosphatidic acid (PA or 1,2-diacyl-sn-glycerol 3-phosphate) by esterifying an acyl-group to the sn-2 position of the glycerol backbone. PA is then transferred to the inner mitochondrial membrane to continue cardiolipin synthesis. Fourth, magnesium-dependent phosphatidate cytidylyltransferase catalyzes the conversion of PA into CDP-diacylglycerol. Fifth, CDP-diacylglycerol--glycerol-3-phosphate 3-phosphatidyltransferase synthesizes phosphatidylglycerophosphate (PGP). Sixth, phosphatidylglycerophosphatase and protein-tyrosine phosphatase dephosphorylates PGP to form phosphatidylglycerol (PG). Last, cardiolipin synthase catalyzes the synthesis of cardiolipin by transferring a phosphatidyl group from a second CDP-diacylglycerol to PG. It requires a divalent metal cation cofactor.

## References
PMID 22409430